SRR9220002.asm1 (Gibbons-Lab/2021_microbiome_course_data): Threonine and Lysine Metabolism
Organism: an organism or community that the file does not name
17 reactions and 22 genes.
The model file names no subsystems; reactions are grouped by the subsystem or pathway that their identifiers have in BiGG, VMH, KEGG or MetaCyc, so a group may be only a fragment of its pathway.

- Aminoacetone + H+ + Nicotinamide adenine dinucleotide - reduced ⇌ 1-Aminopropan-2-ol + Nicotinamide adenine dinucleotide in the cytosol. Aminopropanol dehydrogenase reversible (EC 1.1.1.75, 2.3.1.37), no gene assigned. Rhea 16517, 16518; KEGG R03759; MetaNetX MNXR95894.
- L-Aspartate + ATP ⇌ 4-Phospho-L-aspartate + ADP in the cytosol. Aspartate kinase (EC 2.7.2.4), encoded by k141_10_2 or k141_5_80. Rhea 23776, 23777; KEGG R00480; MetaNetX MNXR96085.
- L-Aspartate 4-semialdehyde + Nicotinamide adenine dinucleotide phosphate + Phosphate ⇌ 4-Phospho-L-aspartate + H+ + Nicotinamide adenine dinucleotide phosphate - reduced in the cytosol. Aspartate-semialdehyde dehydrogenase (EC 1.2.1.11), encoded by k141_5_82. Rhea 24284, 24285; KEGG R02291; MetaNetX MNXR96039.
- L-Allo-threonine + Nicotinamide adenine dinucleotide phosphate ⇌ L-2-Amino-3-oxobutanoate + H+ + Nicotinamide adenine dinucleotide phosphate - reduced in the cytosol. L-allo-threonine dehydrogenase (EC 1.1.1.381), no gene assigned. Rhea 30055, 30056; KEGG R10851; MetaNetX MNXR96121.
- L-Homoserine + Nicotinamide adenine dinucleotide phosphate ⇌ L-Aspartate 4-semialdehyde + H+ + Nicotinamide adenine dinucleotide phosphate - reduced in the cytosol. Homoserine dehydrogenase (NADPH) (EC 1.1.1.3), encoded by k141_16_11 or k141_5_80. Rhea 15761, 15762; KEGG R01775; MetaNetX MNXR100734.
- L-Aspartate 4-semialdehyde + Pyruvate → 2,3-Dihydrodipicolinate + 2 H2O + H+ in the cytosol. Dihydrodipicolinate synthase, encoded by k141_10_23. Rhea 14845, 14846; MetaNetX MNXR125801.
- 2,3-Dihydrodipicolinate + H+ + Nicotinamide adenine dinucleotide phosphate - reduced → Nicotinamide adenine dinucleotide phosphate + 2,3,4,5-Tetrahydrodipicolinate in the cytosol. Dihydrodipicolinate reductase (NADPH) (EC 1.3.1.26), encoded by k141_10_20. MetaNetX MNXR134418.
- H2O + Succinyl-CoA + 2,3,4,5-Tetrahydrodipicolinate → Coenzyme A + N-Succinyl-2-L-amino-6-oxoheptanedioate in the cytosol. Tetrahydrodipicolinate succinylase (EC 2.3.1.117), encoded by k141_7_17. Rhea 17325, 17326; KEGG R04365; MetaNetX MNXR104806.
- 2-Oxoglutarate + N-Succinyl-LL-2,6-diaminoheptanedioate ⇌ L-Glutamate + N-Succinyl-2-L-amino-6-oxoheptanedioate in the cytosol. Succinyldiaminopimelate transaminase (EC 2.6.1.17), encoded by k141_19_32 or k141_20_16 or k141_21_24 or k141_28_38 or k141_28_521 or k141_5_137 or k141_5_317. Rhea 11960, 11961; KEGG R04475; MetaNetX MNXR104301.
- ATP + L-Homoserine → ADP + H+ + O-Phospho-L-homoserine in the cytosol. Homoserine kinase (EC 2.7.1.39), encoded by k141_16_10. Rhea 13985, 13986; KEGG R01771; MetaNetX MNXR100737.
- H2O + O-Phospho-L-homoserine → Phosphate + L-Threonine in the cytosol. Threonine synthase (EC 4.2.3.1), encoded by k141_28_488. Rhea 10840, 10841; KEGG R01466; MetaNetX MNXR104846.
- L-Threonine → Acetaldehyde + Glycine in the cytosol. Threonine aldolase (EC 4.1.2.48, 4.1.2.5), encoded by k141_28_487 or k141_28_69. Rhea 19625, 19626; KEGG R00751; MetaNetX MNXR104833.
- H2O + L-Threonine O-3-phosphate → Phosphate + L-Threonine in the periplasm. Phospho-L-threonine phosphatase (periplasmic) (EC 3.1.3), encoded by k141_3_6. Rhea 30579, 30580; MetaNetX MNXR103332.
- H2O + N-Succinyl-LL-2,6-diaminoheptanedioate → LL-2,6-Diaminoheptanedioate + Succinate in the cytosol. Succinyl-diaminopimelate desuccinylase (EC 3.5.1.18), encoded by k141_5_180. Rhea 22608, 22609; KEGG R02734; MetaNetX MNXR104300.
- LL-2,6-Diaminoheptanedioate ⇌ Meso-2,6-Diaminoheptanedioate in the cytosol. Diaminopimelate epimerase (EC 5.1.1.7), encoded by k141_15_32. Rhea 15393, 15394; KEGG R02735; MetaNetX MNXR97143.
- Meso-2,6-Diaminoheptanedioate + H+ → CO2 + L-Lysine in the cytosol. Diaminopimelate decarboxylase (EC 4.1.1.20), encoded by k141_16_12. Rhea 15101, 15102; KEGG R00451; MetaNetX MNXR97141.
- L-Allo-threonine → Acetaldehyde + Glycine in the cytosol. L-allo-Threonine Aldolase, encoded by k141_28_487.

Genes: k141_5_82, k141_10_2, k141_5_80, k141_16_12, k141_15_32, k141_10_20, k141_10_23, k141_16_11, k141_16_10, k141_3_6, k141_5_180, k141_19_32, k141_20_16, k141_21_24, k141_28_38, k141_28_521, k141_5_137, k141_5_317, k141_7_17, k141_28_487, k141_28_69, k141_28_488